Pichia pastoris genome-scale metabolic model (pkocabas80/iPichia2): Transport, Golgi Apparatus
Organism: Komagataella pastoris
13 reactions and 2 genes.

1. m7masnB transport from endoplasmic reticulum to Golgi apparatus
   g10694 [endoplasmic Reticulum] ⇌ g10694 [Golgi Apparatus]

2. O-linked mannosyl transport, Golgi
   (man)1 (ser/thr)1 [endoplasmic Reticulum] ⇌ (man)1 (ser/thr)1 [Golgi Apparatus]

3. Chitin transport, Golgi
   chitin (monomer) [Golgi Apparatus] ⇌ chitin (monomer) [cytosol]

4. Mannan transport into Golgi
   mannan [cytosol] ⇌ mannan [Golgi Apparatus]

5. GDP intracellular transport
   gdp [Golgi Apparatus] ⇌ gdp [cytosol]

6. GDP-mannose antiport
   gmp [Golgi Apparatus] + gdp-d-mannose [cytosol] → gmp [cytosol] + gdp-d-mannose [Golgi Apparatus]
   Genes: COBRAProtein774

7. UDPgalactose transport (Golgi apparatus)
   udpgalactose [cytosol] → udpgalactose [Golgi Apparatus]
   Genes: COBRAProtein422

8. Orthophosphate golgi transport
   h+ [cytosol] + phosphate [cytosol] ⇌ phosphate [Golgi Apparatus] + h+ [Golgi Apparatus]

9. ADP-ATP golgi transport
   atp [cytosol] + adp [Golgi Apparatus] + h+ [Golgi Apparatus] ⇌ h+ [cytosol] + adp [cytosol] + atp [Golgi Apparatus]

10. CO2 Golgi transport
   co2 [cytosol] ⇌ co2 [Golgi Apparatus]

11. phosphatidylethanolamine Golgi transport, yeast-specific
   phosphatidylethanolamine, yeast-specific [cytosol] ⇌ phosphatidylethanolamine, yeast-specific [Golgi Apparatus]

12. phosphatidylserine Golgi transport, yeast-specific
   phosphatidylserine, yeast-specific [cytosol] ⇌ phosphatidylserine, yeast-specific [Golgi Apparatus]

13. Water transport into golgi
   h2o [cytosol] ⇌ h2o [Golgi Apparatus]

Genes: COBRAProtein774, COBRAProtein422